A KEGG organism pathway
Organism: Mycoplasmoides gallisepticum NC96_1596-4-2P (Prokaryotes > Bacteria > Mycoplasmatota > Mycoplasmoides)
Genes are placed on KEGG's reference pathway by orthology. The organism may not use every step.
Only part of this genome's gene assignments is listed here.

Genes:
- dnaB (HFMG96NCA_4947): replicative DNA helicase [K02314; EC 5.6.2.3]
- dnaG (HFMG96NCA_3122): DNA primase [K02316; EC 2.7.7.101]
- dnaE (HFMG96NCA_1962): DNA polymerase III subunit alpha [K02337; EC 2.7.7.7]
- dnaN (HFMG96NCA_5752): DNA polymerase III subunit beta [K02338; EC 2.7.7.7]
- holB (HFMG96NCA_5691): DNA polymerase III subunit delta' [K02341; EC 2.7.7.7]
- dnaX (HFMG96NCA_4872): DNA polymerase III subunit gamma/tau [K02343; EC 2.7.7.7]
- ssb (HFMG96NCA_4958): single-strand DNA-binding protein [K03111]
- ruvA (HFMG96NCA_4890): holliday junction DNA helicase RuvA [K03550]
- ruvB (HFMG96NCA_4884): holliday junction DNA helicase RuvB [K03551; EC 5.6.2.4]
- recA (HFMG96NCA_3733): recombination protein RecA [K03553]
- uvrD (HFMG96NCA_3063): ATP-dependent DNA helicase UvrD/PcrA/SRS2 [K03657; EC 5.6.2.4]
- recU (HFMG96NCA_1053): recombination protein U [K03700]
- polC (HFMG96NCA_0675): DNA polymerase III subunit alpha, Gram-positive type [K03763; EC 2.7.7.7]
- recR (HFMG96NCA_4861): recombination protein RecR [K06187]

This pathway is Homologous recombination - Mycoplasmoides gallisepticum NC96_1596-4-2P.
KEGG pathway mgnc03440
Class: Genetic Information Processing > Replication and repair

Homologous recombination (HR) is essential for the accurate repair of DNA double-strand breaks (DSBs), potentially lethal lesions. HR takes place in the late S-G2 phase of the cell cycle and involves the generation of a single-stranded region of DNA, followed by strand invasion, formation of a Holliday junction, DNA synthesis using the intact strand as a template, branch migration and resolution. It is investigated that RecA/Rad51 family proteins play a central role. The breast cancer susceptibility protein Brca2 and the RecQ helicase BLM (Bloom syndrome mutated) are tumor suppressors that maintain genome integrity, at least in part, through HR.
